Propanoate metabolism in Dehalococcoides mccartyi 195
Subsystem of Dehalococcoides ethenogenes 195 (ModelSEED/ProjectNotebooks), a genome-scale metabolic model of Dehalococcoides mccartyi 195. It holds 4 reactions and 3 genes.
The model file names no subsystems; reactions are grouped by the subsystem or pathway that their identifiers have in BiGG, VMH, KEGG or MetaCyc, so a group may be only a fragment of its pathway.

1. Propinol adenylate:CoA ligase (AMP-forming), EC 6.2.1.1, 6.2.1.17
   CoA + Propinol adenylate => Propionyl-CoA + AMP  (cytosol)
   Genes: peg_1111

2. Propanoate:CoA ligase (ADP-forming), EC 6.2.1.13
   Propionate + CoA + ATP <=> Propionyl-CoA + Phosphate + ADP  (cytosol)
   Genes: peg_1111

3. Propanoate:CoA ligase (AMP-forming), EC 6.2.1.1, 6.2.1.17
   Propinol adenylate + PPi => Propionate + H+ + ATP  (cytosol)
   Genes: peg_1111

4. Glycerone-phosphate phospho-lyase, EC 4.2.3.3
   Glycerone-phosphate => Phosphate + H+ + 2-Oxopropanal  (cytosol)
   Genes: peg_144 or peg_1493

Genes: peg_1111, peg_144, peg_1493